# Cardiolipin Biosynthesis CL(i-13:0/i-24:0/i-20:0/i-22:0) (SMP0060774, PW061724)

Organism: Homo sapiens
Category: Disease

## Steps
1. NADH + Dihydroxyacetone phosphate + Hydrogen Ion => NAD + Glycerol 3-phosphate; catalyst: Glycerol-3-phosphate dehydrogenase [NAD(+)], cytoplasmic (GPD1)
2. Isotridecanoyl-CoA + Glycerol 3-phosphate => Coenzyme A + LPA(i-13:0/0:0); catalyst: Glycerol-3-phosphate acyltransferase 1, mitochondrial (GPAM)
3. Isotetracosanoyl-CoA + LPA(i-13:0/0:0) => Coenzyme A + PA(i-13:0/i-24:0); catalyst: 1-acyl-sn-glycerol-3-phosphate acyltransferase epsilon (AGPAT5)
4. Cytidine triphosphate + PA(i-13:0/i-24:0) => CDP-DG(i-13:0/i-24:0) + Pyrophosphate; catalyst: Phosphatidate cytidylyltransferase 2 (CDS2); EC 2.7.7.41
5. CDP-DG(i-13:0/i-24:0) + Glycerol 3-phosphate => Cytidine monophosphate + PGP(i-13:0/i-24:0); catalyst: CDP-diacylglycerol--glycerol-3-phosphate 3-phosphatidyltransferase, mitochondrial (PGS1); EC 2.7.8.5
6. Water + PGP(i-13:0/i-24:0) => PG(i-13:0/i-24:0) + Phosphate; catalyst: Phosphatidylglycerophosphatase and protein-tyrosine phosphatase 1 (PTPMT1)
7. CDP-DG(i-20:0/i-22:0) + PG(i-13:0/i-24:0) => Cytidine monophosphate + CL(i-13:0/i-24:0/i-20:0/i-22:0); catalyst: Cardiolipin synthase (CRLS1)

## Linked pathways
Glycolysis via Dihydroxyacetone phosphate

## Proteins
Phosphatidate cytidylyltransferase 2 (CDS2, O95674); Cardiolipin synthase (CRLS1, Q9UJA2); CDP-diacylglycerol--glycerol-3-phosphate 3-phosphatidyltransferase, mitochondrial (PGS1, Q32NB8); Glycerol-3-phosphate acyltransferase 1, mitochondrial (GPAM, Q9HCL2); Glycerol-3-phosphate dehydrogenase [NAD(+)], cytoplasmic (GPD1, P21695); Phosphatidylglycerophosphatase and protein-tyrosine phosphatase 1 (PTPMT1, Q8WUK0); 1-acyl-sn-glycerol-3-phosphate acyltransferase epsilon (AGPAT5, Q9NUQ2)

## Metabolites
CDP-DG(i-13:0/i-24:0); CDP-DG(i-20:0/i-22:0); CL(i-13:0/i-24:0/i-20:0/i-22:0); Coenzyme A; Cytidine monophosphate; Cytidine triphosphate; Dihydroxyacetone phosphate; Glycerol 3-phosphate; Hydrogen Ion; Isotetracosanoyl-CoA; Isotridecanoyl-CoA; LPA(i-13:0/0:0); NAD; NADH; PA(i-13:0/i-24:0); PG(i-13:0/i-24:0); PGP(i-13:0/i-24:0); Phosphate; Pyrophosphate; Water

## Summary
Cardiolipin (CL) is an important component of the inner mitochondrial membrane where it constitutes about 20% of the total lipid composition. It is essential for the optimal function of numerous enzymes that are involved in mitochondrial energy metabolism. (Wikipedia) Cardiolipin biosynthesis occurs mainly in the mitochondria, but there also exists an alternative synthesis route for CDP-diacylglycerol that takes place in the endoplasmic reticulum. This second route may supplement this pathway. All membrane-localized enzymes are coloured dark green in the image. First, dihydroxyacetone phosphate (or glycerone phosphate) from glycolysis is used by the cytosolic enzyme glycerol-3-phosphate dehydrogenase [NAD(+)] to synthesize sn-glycerol 3-phosphate. Second, the mitochondrial outer membrane enzyme glycerol-3-phosphate acyltransferase esterifies an acyl-group to the sn-1 position of sn-glycerol 3-phosphate to form 1-acyl-sn-glycerol 3-phosphate (lysophosphatidic acid or LPA). Third, the enzyme 1-acyl-sn-glycerol-3-phosphate acyltransferase converts LPA into phosphatidic acid (PA or 1,2-diacyl-sn-glycerol 3-phosphate) by esterifying an acyl-group to the sn-2 position of the glycerol backbone. PA is then transferred to the inner mitochondrial membrane to continue cardiolipin synthesis. Fourth, magnesium-dependent phosphatidate cytidylyltransferase catalyzes the conversion of PA into CDP-diacylglycerol. Fifth, CDP-diacylglycerol--glycerol-3-phosphate 3-phosphatidyltransferase synthesizes phosphatidylglycerophosphate (PGP). Sixth, phosphatidylglycerophosphatase and protein-tyrosine phosphatase dephosphorylates PGP to form phosphatidylglycerol (PG). Last, cardiolipin synthase catalyzes the synthesis of cardiolipin by transferring a phosphatidyl group from a second CDP-diacylglycerol to PG. It requires a divalent metal cation cofactor. Newly synthesized cardiolipins undergo remodeling, a process carried out by the enzyme tafazzin. A mutated tafazzin gene disrupts this post-synthetic remodeling and causes Barth syndrome (BTHS), an X-linked human disease (PMID: 16973164). BTHS patients seem to lack acyl specificity and consequently, many potential cardiolipin species can exist (PMID: 16226238).

## References
PMID 16678169, PMID 21173190, PMID 22409430, PMID 18238778, PMID 16460752, PMID 24549054, PMID 7772607, PMID 14702039, PMID 17974005